Cardiolipin Biosynthesis CL(a-13:0/i-13:0/18:2(9Z,11Z)/22:0) (PW448102)

Organism: Mus musculus
Category: Metabolic
Propagated by homology from PW386328

Summary:
Cardiolipin (CL) is an important component of the inner mitochondrial membrane where it constitutes about 20% of the total lipid composition. It is essential for the optimal function of numerous enzymes that are involved in mitochondrial energy metabolism (Wikipedia). Cardiolipin biosynthesis occurs mainly in the mitochondria, but there also exists an alternative synthesis route for CDP-diacylglycerol that takes place in the endoplasmic reticulum. This second route may supplement this pathway. All membrane-localized enzymes are coloured dark green in the image. First, dihydroxyacetone phosphate (or glycerone phosphate) from glycolysis is used by the cytosolic enzyme glycerol-3-phosphate dehydrogenase [NAD(+)] to synthesize sn-glycerol 3-phosphate. Second, the mitochondrial outer membrane enzyme glycerol-3-phosphate acyltransferase esterifies an acyl-group to the sn-1 position of sn-glycerol 3-phosphate to form 1-acyl-sn-glycerol 3-phosphate (lysophosphatidic acid or LPA). Third, the enzyme 1-acyl-sn-glycerol-3-phosphate acyltransferase converts LPA into phosphatidic acid (PA or 1,2-diacyl-sn-glycerol 3-phosphate) by esterifying an acyl-group to the sn-2 position of the glycerol backbone. PA is then transferred to the inner mitochondrial membrane to continue cardiolipin synthesis. Fourth, magnesium-dependent phosphatidate cytidylyltransferase catalyzes the conversion of PA into CDP-diacylglycerol. Fifth, CDP-diacylglycerol--glycerol-3-phosphate 3-phosphatidyltransferase synthesizes phosphatidylglycerophosphate (PGP). Sixth, phosphatidylglycerophosphatase and protein-tyrosine phosphatase dephosphorylates PGP to form phosphatidylglycerol (PG). Last, cardiolipin synthase catalyzes the synthesis of cardiolipin by transferring a phosphatidyl group from a second CDP-diacylglycerol to PG. It requires a divalent metal cation cofactor.

Proteins:
Glycerol-3-phosphate dehydrogenase [NAD(+)], cytoplasmic (Gpd1, P13707); Glycerol-3-phosphate dehydrogenase [NAD(+)], cytoplasmic (Gpd1, Q5DTS5); 1-Acyl-sn-glycerol-3-phosphate acyltransferase epsilon (Agpat5, Q9D1E8); 1-acyl-sn-glycerol-3-phosphate acyltransferase epsilon (Agpat5, Q8CGN6); Phosphatidate cytidylyltransferase 2 (Cds2, Q99L43); Phosphatidate cytidylyltransferase 2 (Cds2, Q6NSU1); CDP-diacylglycerol--glycerol-3-phosphate 3-phosphatidyltransferase, mitochondrial (Pgs1, Q8BHF7); CDP-diacylglycerol--glycerol-3-phosphate 3-phosphatidyltransferase, mitochondrial (Pgs1, Q8R4R7); Phosphatidylglycerophosphatase and protein-tyrosine phosphatase 1 (Ptpmt1, Q66GT5); Phosphatidylglycerophosphatase and protein-tyrosine phosphatase 1 (Ptpmt1, Q9D622); Glycerol-3-phosphate acyltransferase; Cardiolipin synthase

Genes in the diagram:
Gpam, Crls1

Metabolites:
Anteisotridecanoyl-CoA; CDP-DG(a-13:0/i-13:0); Coenzyme A; Cytidine monophosphate; Cytidine triphosphate; Dihydroxyacetone phosphate; Glycerol 3-phosphate; Hydrogen Ion; Isotridecanoyl-CoA; LysoPA(a-13:0/0:0); NAD; NADH; PA(a-13:0/i-13:0); PG(16:0/16:0); PGP(a-13:0/i-13:0); Phosphate; Pyrophosphate; Water

Reactions among these elements:
1. Dihydroxyacetone phosphate + NADH => Glycerol 3-phosphate + NAD; catalyst: Glycerol-3-phosphate dehydrogenase [NAD(+)], cytoplasmic (Gpd1)
2. Anteisotridecanoyl-CoA + Glycerol 3-phosphate => Coenzyme A + LysoPA(a-13:0/0:0); catalyst: Glycerol-3-phosphate acyltransferase
3. LysoPA(a-13:0/0:0) + Isotridecanoyl-CoA => PA(a-13:0/i-13:0) + Coenzyme A; catalyst: 1-Acyl-sn-glycerol-3-phosphate acyltransferase epsilon
4. Cytidine triphosphate + PA(a-13:0/i-13:0) => Pyrophosphate + CDP-DG(a-13:0/i-13:0); catalyst: Phosphatidate cytidylyltransferase 2
5. CDP-DG(a-13:0/i-13:0) + Glycerol 3-phosphate => PGP(a-13:0/i-13:0) + Cytidine monophosphate; catalyst: CDP-diacylglycerol--glycerol-3-phosphate 3-phosphatidyltransferase, mitochondrial